Riboflavin Metabolism in Mycobacterium tuberculosis H37Rv
Subsystem of Mtu_iNJ661 (opencobra/cobratoolbox), a genome-scale metabolic model of Mycobacterium tuberculosis H37Rv. It holds 10 reactions and 9 genes.

1. diaminohydroxyphosphoribosylaminopryrimidine deaminase 25drapp (DHPPDA2), EC 3.5.4.26
   2 5 Diamino 6 ribosylamino 4 3H pyrimidinone 5 phosphate + H2O + H -> 5 Amino 6 5 phosphoribosylamino uracil + Ammonium  (cytosol)
   Genes: ribG [Rv1409]

2. 5 amino 6 5 phosphoribosylamino uracil reductase (APRAUR), EC 1.1.1.193
   5 Amino 6 5 phosphoribosylamino uracil + H + Nicotinamide adenine dinucleotide phosphate reduced -> 5 Amino 6 5 phosphoribitylamino uracil + Nicotinamide adenine dinucleotide phosphate  (cytosol)
   Genes: ribD [Rv2671]

3. GTP cyclohydrolase II (GTPCII)
   GTP + 3 H2O -> 2 5 Diamino 6 hydroxy 4 5 phosphoribosylamino pyrimidine + Formate + 2 H + Diphosphate  (cytosol)
   Genes: ribA2 [Rv1415] or ribA1 [Rv1940]

4. diaminohydroxyphosphoribosylaminopyrimidine deaminase (DHPPDA)
   2 5 Diamino 6 hydroxy 4 5 phosphoribosylamino pyrimidine + H2O + H -> 5 Amino 6 5 phosphoribosylamino uracil + Ammonium  (cytosol)
   Genes: ribG [Rv1409]

5. Nicotinate nucleotide dimethylbenzimidazole phosphoribosyltransferase (NNDMBRT), EC 2.4.2.21
   5 6 Dimethylbenzimidazole + Nicotinate D ribonucleotide -> N1 5 Phospho alpha D ribosyl 5 6 dimethylbenzimidazole + H + Nicotinate  (cytosol)
   Genes: cobT [Rv2207]

6. acid phosphatase FMN (ACP1_FMN_)
   FMN + H2O -> Phosphate + Riboflavin  (cytosol)
   Genes: sapM [Rv3310]

7. riboflavin kinase (RBFK), EC 2.7.1.26
   ATP + Riboflavin -> ADP + FMN + H  (cytosol)
   Genes: ribF [Rv2786c]

8. FMN adenylyltransferase (FMNAT), EC 2.7.7.2
   ATP + FMN + H -> Flavin adenine dinucleotide oxidized + Diphosphate  (cytosol)
   Genes: ribF [Rv2786c]

9. riboflavin synthase (RBFSa), EC 2.5.1.78, 2.5.1.9
   4 1 D Ribitylamino 5 aminouracil + 3 4 dihydroxy 2 butanone 4 phosphate -> 6 7 Dimethyl 8 1 D ribityl lumazine + 2 H2O + Phosphate  (cytosol)
   Genes: ribC [Rv1412] and ribH [Rv1416]

10. riboflavin synthase (RBFSb), EC 2.5.1.9
   2 6 7 Dimethyl 8 1 D ribityl lumazine -> 4 1 D Ribitylamino 5 aminouracil + Riboflavin  (cytosol)
   Genes: ribC [Rv1412] and ribH [Rv1416]

Genes: sapM, ribD, ribG, ribF, ribA2, ribA1, cobT, ribC, ribH